AGORA2 Haemophilus influenzae PittAA: Pentose phosphate pathway
Organism: Haemophilus influenzae PittAA
17 reactions and 14 genes.
Reactions are grouped by the subsystem they have in other AGORA2 strains.

- ATP + 2-deoxy-D-ribose => 2-deoxy-D-ribose 5-phosphate(2-) + ADP + H+ in the cytoplasm. Deoxyribokinase (EC 2.7.1.15), encoded by CGSHIAA_RS07080. Rhea 30874; KEGG R02750; MetaNetX MNXR97781.
- 2-deoxy-D-ribose 5-phosphate(2-) <=> Acetaldehyde + Glyceraldehyde 3-phosphate in the cytoplasm. 2-Deoxy-D-ribose-5-phosphate acetaldehyde-lyase (EC 4.1.2.4), encoded by CGSHIAA_RS00620. MetaNetX MNXR50871.
- 2-Dehydro-3-deoxy-D-gluconate 6-phosphate <=> Glyceraldehyde 3-phosphate + Pyruvate in the cytoplasm. 2-dehydro-3-deoxy-D-gluconate-6-phosphate (EC 4.1.2.14), encoded by 374928.4.1197_1.peg. MetaNetX MNXR55318.
- Glyceraldehyde 3-phosphate + Sedoheptulose 7-phosphate <=> D-Erythrose 4-phosphate + D-Fructose 6-phosphate in the cytoplasm. Transaldolase (EC 2.2.1.2), encoded by 374928.4.1532_41.peg. KEGG R01827; MetaNetX MNXR104715.
- Sedoheptulose 1,7-bisphosphate <=> Dihydroxyacetone phosphate + D-Erythrose 4-phosphate in the cytoplasm. Sedoheptulose 1,7-bisphosphate D-glyceraldehyde-3-phosphate-lyase (EC 4.1.2.13), encoded by CGSHIAA_RS02855. MetaNetX MNXR2186.
- D-Erythrose 4-phosphate + D-xylulose 5-phosphate(2-) <=> D-Fructose 6-phosphate + Glyceraldehyde 3-phosphate in the cytoplasm. Transketolase (EC 2.2.1.1), encoded by 374928.4.165_42.peg. KEGG R01830; MetaNetX MNXR104869.
- alpha-D-Ribose 5-phosphate + D-xylulose 5-phosphate(2-) <=> Glyceraldehyde 3-phosphate + Sedoheptulose 7-phosphate in the cytoplasm. Transketolase (EC 2.2.1.1), encoded by 374928.4.165_42.peg. MetaNetX MNXR104868.
- ATP + Sedoheptulose 7-phosphate => ADP + H+ + Sedoheptulose 1,7-bisphosphate in the cytoplasm. ATPSedoheptulose 7-phosphate 1-phosphotransferase (EC 2.7.1.11), encoded by CGSHIAA_RS08565. MetaNetX MNXR4174.
- beta-D-glucose 6-phosphate + NADP+ <=> 6-phospho-D-glucono-1,5-lactone + H+ + NADPH in the cytoplasm. beta-D-Glucose-6-phosphateNADP+ 1-oxoreductase (EC 1.1.1.49), encoded by 374928.4.1319_46.peg. MetaNetX MNXR2456.
- 6-phospho-D-glucono-1,5-lactone + H2O => 6-Phospho-D-gluconate + H+ in the cytoplasm. 6-Phosphogluconolactonase (EC 3.1.1.31), encoded by 374928.4.1320_31.peg. Rhea 12559; KEGG R02035; MetaNetX MNXR102539.
- 6-Phospho-D-gluconate + NADP+ => CO2 + NADPH + D-ribulose 5-phosphate(2-) in the cytoplasm. Phosphogluconate Dehydrogenase (EC 1.1.1.351, 1.1.1.44), encoded by 374928.4.1323_18.peg. Rhea 10119; KEGG R01528; MetaNetX MNXR100389.
- D-ribulose 5-phosphate(2-) <=> D-xylulose 5-phosphate(2-) in the cytoplasm. Ribulose 5-Phosphate 3-Epimerase (EC 5.1.3.1), encoded by CGSHIAA_RS03060. KEGG R01529; MetaNetX MNXR104083.
- alpha-D-Ribose 5-phosphate <=> D-ribulose 5-phosphate(2-) in the cytoplasm. Ribose-5-Phosphate Isomerase (EC 5.3.1.6), encoded by 374928.4.506_39.peg. MetaNetX MNXR104084.
- D-Glucose 6-phosphate + NADP+ => 6-phospho-D-glucono-1,5-lactone + H+ + NADPH in the cytoplasm. glucose 6-phosphate dehydrogenase, encoded by 374928.4.1319_46.peg.
- ATP + D-ribose => ADP + H+ + alpha-D-Ribose 5-phosphate in the cytoplasm. Ribokinase (EC 2.7.1.15), encoded by CGSHIAA_RS07080. MetaNetX MNXR103431.
- ATP + alpha-D-Ribose 5-phosphate <=> AMP + H+ + 5-Phospho-alpha-D-ribose 1-diphosphate in the cytoplasm. Phosphoribosylpyrophosphate Synthetase (EC 2.7.6.1), encoded by CGSHIAA_RS04235. MetaNetX MNXR103215.
- ATP + D-xylulose => ADP + H+ + D-xylulose 5-phosphate(2-) in the cytoplasm. Xylulokinase (EC 2.7.1.17), encoded by CGSHIAA_RS00635. KEGG R01639; MetaNetX MNXR105255.

Genes: CGSHIAA_RS07080, CGSHIAA_RS00620, 374928.4.1197_1.peg, CGSHIAA_RS02855, 374928.4.1319_46.peg, 374928.4.1323_18.peg, CGSHIAA_RS08565, 374928.4.1320_31.peg, CGSHIAA_RS04235, CGSHIAA_RS03060, 374928.4.506_39.peg, 374928.4.1532_41.peg, 374928.4.165_42.peg, CGSHIAA_RS00635